GCA_040096145.1 (dienerlab/2026_strain_course): UDP-N-acetyl-D-glucosamine biosynthesis I
Organism: an organism or community that the file does not name
9 reactions and 5 genes.

- D-glucose-6-phosphate <=> D-fructose-6-phosphate in the cytosol. D-glucose-6-phosphate aldose-ketose-isomerase (EC 5.3.1.9), encoded by JBBMFH010000030_1_41 or JBBMFH010000034_1_3.
- L-Glutamine + D-fructose-6-phosphate <=> L-Glutamate + D-Glucosamine phosphate in the cytosol. L-glutamine:D-fructose-6-phosphate isomerase (deaminating) (EC 2.6.1.16), encoded by JBBMFH010000008_1_140.
- L-Glutamine + 6-O-phosphonato-beta-D-fructofuranose <=> L-Glutamate + D-Glucosamine phosphate in the cytosol. L-glutamine:D-fructose-6-phosphate isomerase (deaminating) (EC 2.6.1.16), encoded by JBBMFH010000008_1_140.
- D-Glucosamine1-phosphate <=> D-Glucosamine phosphate in the cytosol. D-Glucosamine 1-phosphate 1,6-phosphomutase (EC 5.4.2.10), encoded by JBBMFH010000007_1_64.
- beta-D-Glucose 6-phosphate <=> D-fructose-6-phosphate in the cytosol. beta-D-Glucose 6-phosphate ketol-isomerase (EC 5.3.1.9), encoded by JBBMFH010000030_1_41 or JBBMFH010000034_1_3.
- D-glucose-6-phosphate <=> beta-D-Glucose 6-phosphate in the cytosol. alpha-D-Glucose 6-phosphate ketol-isomerase (EC 5.3.1.9), encoded by JBBMFH010000030_1_41 or JBBMFH010000034_1_3.
- Acetyl-CoA + D-Glucosamine1-phosphate => H+ + CoA + N-Acetyl-D-glucosamine1-phosphate in the cytosol. Acetyl-CoA:D-glucosamine-1-phosphate N-acetyltransferase (EC 2.3.1.157), encoded by JBBMFH010000008_1_141.
- UTP + N-Acetyl-D-glucosamine1-phosphate <=> PPi + UDP-N-acetylglucosamine in the cytosol. UTP:N-acetyl-alpha-D-glucosamine-1-phosphate uridylyltransferase (EC 2.7.7.23), encoded by JBBMFH010000008_1_141.
- 6-O-phosphonato-alpha-D-glucopyranose <=> 6-O-phosphonato-beta-D-fructofuranose in the cytosol. alpha-D-Glucose 6-phosphate ketol-isomerase (EC 5.3.1.9), encoded by JBBMFH010000030_1_41 or JBBMFH010000034_1_3.

Genes: JBBMFH010000008_1_141, JBBMFH010000008_1_140, JBBMFH010000030_1_41, JBBMFH010000034_1_3, JBBMFH010000007_1_64